Gut microbiome atlas model msp_0720: alpha-Linolenic acid metabolism
Organism: [Clostridium] sp. CAG:1024 (metagenomic species pangenome msp_0720)
3 reactions.
The model file names no subsystems; reactions are grouped by the subsystem or pathway that their identifiers have in BiGG, VMH, KEGG or MetaCyc, so a group may be only a fragment of its pathway.

- CoA + 3-Oxo-OPC8-CoA -> Acetyl-CoA + OPC6-CoA in the cytosol. rxn07681 (EC 2.3.1.16), no gene assigned.
- CoA + 3-Oxo-OPC6-CoA -> Acetyl-CoA + OPC4-CoA in the cytosol. rxn07685 (EC 2.3.1.16), no gene assigned.
- CoA + 3-Oxo-OPC4-CoA -> Acetyl-CoA + (+)-7-Isojasmonic acid CoA in the cytosol. rxn07689 (EC 2.3.1.16), no gene assigned.